Reactions with no subsystem in Saccharomyces cerevisiae S288C (part 56 of 122)
Subsystem of modelSCE_COL (edkerk/pcSecYeastSpecies), a genome-scale metabolic model of Saccharomyces cerevisiae S288C. It holds 21256 reactions and 874 genes.

reaction | equation | compartment | EC | gene rule | PMID
r_YJL069C_subunit_degradation | 772 H2O + 772 ATP + YJL069C_subunit -> 772 H+ + 772 phosphate + 39 L-glutamate + 10 L-methionine + 27 L-alanine + 27 L-glutamine + 772 ADP + 49 L-aspartate + 38 L-glycine + 20 L-arginine + 43 L-asparagine + 56 L-serine + 6 L-cysteine + 17 L-histidine + 33 L-isoleucine + 21 L-proline + 42 L-threonine + 10 L-tryptophan + 15 L-tyrosine + 53 L-leucine + 34 L-lysine + 21 L-phenylalanine + 34 L-valine | cytoplasm | - | - | -
r_YJL109C_subunit_degradation | 2299 H2O + 2299 ATP + YJL109C_subunit -> 2299 H+ + 2299 phosphate + 126 L-glutamate + 25 L-methionine + 95 L-alanine + 48 L-glutamine + 2299 ADP + 83 L-aspartate + 41 L-glycine + 69 L-arginine + 103 L-asparagine + 187 L-serine + 16 L-cysteine + 23 L-histidine + 141 L-isoleucine + 45 L-proline + 116 L-threonine + 10 L-tryptophan + 44 L-tyrosine + 257 L-leucine + 127 L-lysine + 95 L-phenylalanine + 119 L-valine | cytoplasm | - | - | -
r_YJR002W_subunit_degradation | 770 H2O + 770 ATP + YJR002W_subunit -> 770 H+ + 770 phosphate + 80 L-glutamate + 10 L-methionine + 38 L-alanine + 20 L-glutamine + 770 ADP + 60 L-aspartate + 20 L-glycine + 27 L-arginine + 27 L-asparagine + 64 L-serine + L-cysteine + 6 L-histidine + 30 L-isoleucine + 21 L-proline + 24 L-threonine + 3 L-tryptophan + 11 L-tyrosine + 47 L-leucine + 57 L-lysine + 15 L-phenylalanine + 33 L-valine | cytoplasm | - | - | -
r_YJR041C_subunit_degradation | 1526 H2O + 1526 ATP + YJR041C_subunit -> 1526 H+ + 1526 phosphate + 81 L-glutamate + 20 L-methionine + 62 L-alanine + 41 L-glutamine + 1526 ADP + 62 L-aspartate + 26 L-glycine + 34 L-arginine + 72 L-asparagine + 109 L-serine + 22 L-cysteine + 31 L-histidine + 105 L-isoleucine + 31 L-proline + 61 L-threonine + 9 L-tryptophan + 41 L-tyrosine + 154 L-leucine + 90 L-lysine + 76 L-phenylalanine + 48 L-valine | cytoplasm | - | - | -
r_YKL009W_subunit_degradation | 306 H2O + 306 ATP + YKL009W_subunit -> 306 H+ + 306 phosphate + 22 L-glutamate + 6 L-methionine + 11 L-alanine + 7 L-glutamine + 306 ADP + 13 L-aspartate + 12 L-glycine + 15 L-arginine + 8 L-asparagine + 17 L-serine + 2 L-cysteine + 2 L-histidine + 14 L-isoleucine + 10 L-proline + 17 L-threonine + 2 L-tryptophan + 11 L-tyrosine + 20 L-leucine + 23 L-lysine + 7 L-phenylalanine + 18 L-valine | cytoplasm | - | - | -
r_YKL010C_subunit_degradation | 1927 H2O + 1927 ATP + YKL010C_subunit -> 1927 H+ + 1927 phosphate + 128 L-glutamate + 34 L-methionine + 66 L-alanine + 38 L-glutamine + 1927 ADP + 112 L-aspartate + 78 L-glycine + 71 L-arginine + 73 L-asparagine + 139 L-serine + 23 L-cysteine + 34 L-histidine + 110 L-isoleucine + 44 L-proline + 78 L-threonine + 7 L-tryptophan + 43 L-tyrosine + 167 L-leucine + 79 L-lysine + 77 L-phenylalanine + 83 L-valine | cytoplasm | - | - | -
r_YKL014C_subunit_degradation | 2293 H2O + 2293 ATP + YKL014C_subunit -> 2293 H+ + 2293 phosphate + 117 L-glutamate + 38 L-methionine + 68 L-alanine + 57 L-glutamine + 2293 ADP + 88 L-aspartate + 52 L-glycine + 64 L-arginine + 126 L-asparagine + 173 L-serine + 15 L-cysteine + 25 L-histidine + 152 L-isoleucine + 51 L-proline + 105 L-threonine + 25 L-tryptophan + 68 L-tyrosine + 211 L-leucine + 139 L-lysine + 94 L-phenylalanine + 97 L-valine | cytoplasm | - | - | -
r_YKL021C_subunit_degradation | 608 H2O + 608 ATP + YKL021C_subunit -> 608 H+ + 608 phosphate + 35 L-glutamate + 10 L-methionine + 22 L-alanine + 12 L-glutamine + 608 ADP + 31 L-aspartate + 24 L-glycine + 22 L-arginine + 23 L-asparagine + 37 L-serine + 8 L-cysteine + 17 L-histidine + 31 L-isoleucine + 9 L-proline + 27 L-threonine + 6 L-tryptophan + 13 L-tyrosine + 42 L-leucine + 50 L-lysine + 21 L-phenylalanine + 29 L-valine | cytoplasm | - | - | -
r_YKL078W_subunit_degradation | 955 H2O + 955 ATP + YKL078W_subunit -> 955 H+ + 955 phosphate + 51 L-glutamate + 18 L-methionine + 41 L-alanine + 29 L-glutamine + 955 ADP + 35 L-aspartate + 42 L-glycine + 47 L-arginine + 29 L-asparagine + 64 L-serine + 13 L-cysteine + 10 L-histidine + 50 L-isoleucine + 29 L-proline + 39 L-threonine + 5 L-tryptophan + 24 L-tyrosine + 72 L-leucine + 55 L-lysine + 25 L-phenylalanine + 58 L-valine | cytoplasm | - | - | -
r_YKL082C_subunit_degradation | 564 H2O + 564 ATP + YKL082C_subunit -> 564 H+ + 564 phosphate + 55 L-glutamate + 12 L-methionine + 28 L-alanine + 21 L-glutamine + 564 ADP + 36 L-aspartate + 18 L-glycine + 32 L-arginine + 16 L-asparagine + 29 L-serine + 2 L-histidine + 21 L-isoleucine + 12 L-proline + 11 L-threonine + 3 L-tryptophan + 4 L-tyrosine + 30 L-leucine + 84 L-lysine + 7 L-phenylalanine + 14 L-valine | cytoplasm | - | - | -
r_YKL099C_subunit_degradation | 325 H2O + 325 ATP + YKL099C_subunit -> 325 H+ + 325 phosphate + 18 L-glutamate + 9 L-methionine + 9 L-alanine + 20 L-glutamine + 325 ADP + 15 L-aspartate + 7 L-glycine + 21 L-arginine + 10 L-asparagine + 23 L-serine + 9 L-histidine + 7 L-isoleucine + 3 L-proline + 11 L-threonine + L-tryptophan + 5 L-tyrosine + 22 L-leucine + 41 L-lysine + 9 L-phenylalanine + 11 L-valine | cytoplasm | - | - | -
r_YKL172W_subunit_degradation | 555 H2O + 555 ATP + YKL172W_subunit -> 555 H+ + 555 phosphate + 70 L-glutamate + 9 L-methionine + 28 L-alanine + 20 L-glutamine + 555 ADP + 34 L-aspartate + 16 L-glycine + 27 L-arginine + 14 L-asparagine + 30 L-serine + 11 L-histidine + 8 L-isoleucine + 8 L-proline + 14 L-threonine + L-tryptophan + 5 L-tyrosine + 30 L-leucine + 70 L-lysine + 12 L-phenylalanine + 21 L-valine | cytoplasm | - | - | -
r_YKL186C_subunit_degradation | 239 H2O + 239 ATP + YKL186C_subunit -> 239 H+ + 239 phosphate + 2 L-glutamate + 8 L-methionine + 11 L-alanine + 13 L-glutamine + 239 ADP + 13 L-aspartate + 10 L-glycine + 8 L-arginine + 23 L-asparagine + 7 L-serine + 3 L-cysteine + 3 L-histidine + 13 L-isoleucine + 11 L-proline + 12 L-threonine + 2 L-tryptophan + 4 L-tyrosine + 12 L-leucine + 8 L-lysine + 11 L-phenylalanine + 11 L-valine | cytoplasm | - | - | -
r_YKR024C_subunit_degradation | 964 H2O + 964 ATP + YKR024C_subunit -> 964 H+ + 964 phosphate + 42 L-glutamate + 19 L-methionine + 42 L-alanine + 25 L-glutamine + 964 ADP + 44 L-aspartate + 47 L-glycine + 40 L-arginine + 38 L-asparagine + 62 L-serine + 9 L-cysteine + 27 L-histidine + 45 L-isoleucine + 27 L-proline + 47 L-threonine + 4 L-tryptophan + 16 L-tyrosine + 68 L-leucine + 68 L-lysine + 31 L-phenylalanine + 42 L-valine | cytoplasm | - | - | -
r_YKR060W_subunit_degradation | 356 H2O + 356 ATP + YKR060W_subunit -> 356 H+ + 356 phosphate + 15 L-glutamate + 6 L-methionine + 7 L-alanine + 11 L-glutamine + 356 ADP + 16 L-aspartate + 11 L-glycine + 16 L-arginine + 17 L-asparagine + 21 L-serine + 4 L-cysteine + 6 L-histidine + 30 L-isoleucine + 12 L-proline + 12 L-threonine + 10 L-tyrosine + 29 L-leucine + 31 L-lysine + 8 L-phenylalanine + 13 L-valine | cytoplasm | - | - | -
r_YKR081C_subunit_degradation | 447 H2O + 447 ATP + YKR081C_subunit -> 447 H+ + 447 phosphate + 24 L-glutamate + 17 L-methionine + 14 L-alanine + 15 L-glutamine + 447 ADP + 29 L-aspartate + 21 L-glycine + 17 L-arginine + 12 L-asparagine + 19 L-serine + 2 L-cysteine + 7 L-histidine + 17 L-isoleucine + 15 L-proline + 16 L-threonine + 8 L-tyrosine + 30 L-leucine + 43 L-lysine + 21 L-phenylalanine + 18 L-valine | cytoplasm | - | - | -
r_YKR094C_subunit_degradation | 166 H2O + 166 ATP + YKR094C_subunit -> 166 H+ + 166 phosphate + 6 L-glutamate + 2 L-methionine + 5 L-alanine + 7 L-glutamine + 166 ADP + 7 L-aspartate + 7 L-glycine + 10 L-arginine + 5 L-asparagine + 8 L-serine + 5 L-cysteine + 2 L-histidine + 9 L-isoleucine + 6 L-proline + 9 L-threonine + 3 L-tyrosine + 14 L-leucine + 17 L-lysine + 2 L-phenylalanine + 5 L-valine | cytoplasm | - | - | -
r_YLL008W_subunit_degradation | 977 H2O + 977 ATP + YLL008W_subunit -> 977 H+ + 977 phosphate + 84 L-glutamate + 21 L-methionine + 48 L-alanine + 25 L-glutamine + 977 ADP + 57 L-aspartate + 46 L-glycine + 47 L-arginine + 35 L-asparagine + 52 L-serine + L-cysteine + 8 L-histidine + 46 L-isoleucine + 23 L-proline + 34 L-threonine + 3 L-tryptophan + 9 L-tyrosine + 62 L-leucine + 81 L-lysine + 24 L-phenylalanine + 47 L-valine | cytoplasm | - | - | -
r_YLL011W_subunit_degradation | 635 H2O + 635 ATP + YLL011W_subunit -> 635 H+ + 635 phosphate + 30 L-glutamate + 14 L-methionine + 23 L-alanine + 15 L-glutamine + 635 ADP + 37 L-aspartate + 23 L-glycine + 38 L-arginine + 32 L-asparagine + 43 L-serine + 3 L-cysteine + 16 L-histidine + 27 L-isoleucine + 14 L-proline + 30 L-threonine + 7 L-tryptophan + 20 L-tyrosine + 26 L-leucine + 46 L-lysine + 17 L-phenylalanine + 29 L-valine | cytoplasm | - | - | -
r_YLL034C_subunit_degradation | 1088 H2O + 1088 ATP + YLL034C_subunit -> 1088 H+ + 1088 phosphate + 80 L-glutamate + 23 L-methionine + 51 L-alanine + 20 L-glutamine + 1088 ADP + 56 L-aspartate + 49 L-glycine + 50 L-arginine + 36 L-asparagine + 71 L-serine + 9 L-cysteine + 4 L-histidine + 54 L-isoleucine + 41 L-proline + 46 L-threonine + 3 L-tryptophan + 9 L-tyrosine + 87 L-leucine + 69 L-lysine + 30 L-phenylalanine + 50 L-valine | cytoplasm | - | - | -
r_YLR002C_subunit_degradation | 861 H2O + 861 ATP + YLR002C_subunit -> 861 H+ + 861 phosphate + 69 L-glutamate + 16 L-methionine + 40 L-alanine + 19 L-glutamine + 861 ADP + 39 L-aspartate + 21 L-glycine + 36 L-arginine + 42 L-asparagine + 57 L-serine + 8 L-cysteine + 9 L-histidine + 42 L-isoleucine + 25 L-proline + 33 L-threonine + 2 L-tryptophan + 16 L-tyrosine + 71 L-leucine + 62 L-lysine + 24 L-phenylalanine + 33 L-valine | cytoplasm | - | - | -
r_YLR059C_subunit_degradation | 349 H2O + 349 ATP + YLR059C_subunit -> 349 H+ + 349 phosphate + 20 L-glutamate + 10 L-methionine + 17 L-alanine + 13 L-glutamine + 349 ADP + 14 L-aspartate + 10 L-glycine + 17 L-arginine + 11 L-asparagine + 22 L-serine + 4 L-cysteine + 10 L-histidine + 18 L-isoleucine + 15 L-proline + 12 L-threonine + 4 L-tryptophan + 10 L-tyrosine + 23 L-leucine + 15 L-lysine + 7 L-phenylalanine + 18 L-valine | cytoplasm | - | - | -
r_YLR068W_subunit_degradation | 196 H2O + 196 ATP + YLR068W_subunit -> 196 H+ + 196 phosphate + 17 L-glutamate + 4 L-methionine + 6 L-alanine + 10 L-glutamine + 196 ADP + 8 L-aspartate + 5 L-glycine + 17 L-arginine + 4 L-asparagine + 4 L-serine + 8 L-isoleucine + 4 L-proline + 11 L-threonine + 4 L-tyrosine + 10 L-leucine + 33 L-lysine + 2 L-phenylalanine + 5 L-valine | cytoplasm | - | - | -
r_YLR106C_subunit_degradation | 6383 H2O + 6383 ATP + YLR106C_subunit -> 6383 H+ + 6383 phosphate + 435 L-glutamate + 97 L-methionine + 263 L-alanine + 179 L-glutamine + 6383 ADP + 362 L-aspartate + 210 L-glycine + 195 L-arginine + 288 L-asparagine + 400 L-serine + 39 L-cysteine + 79 L-histidine + 343 L-isoleucine + 157 L-proline + 263 L-threonine + 53 L-tryptophan + 137 L-tyrosine + 565 L-leucine + 369 L-lysine + 226 L-phenylalanine + 251 L-valine | cytoplasm | - | - | -
r_YLR129W_subunit_degradation | 1225 H2O + 1225 ATP + YLR129W_subunit -> 1225 H+ + 1225 phosphate + 68 L-glutamate + 16 L-methionine + 53 L-alanine + 33 L-glutamine + 1225 ADP + 68 L-aspartate + 58 L-glycine + 30 L-arginine + 35 L-asparagine + 79 L-serine + 13 L-cysteine + 24 L-histidine + 65 L-isoleucine + 21 L-proline + 59 L-threonine + 19 L-tryptophan + 22 L-tyrosine + 105 L-leucine + 85 L-lysine + 41 L-phenylalanine + 50 L-valine | cytoplasm | - | - | -
r_YLR167W_subunit_degradation | 197 H2O + 197 ATP + YLR167W_subunit -> 197 H+ + 197 phosphate + 7 L-glutamate + 2 L-methionine + 6 L-alanine + 6 L-glutamine + 197 ADP + 8 L-aspartate + 11 L-glycine + 8 L-arginine + 5 L-asparagine + 8 L-serine + 4 L-cysteine + 5 L-histidine + 8 L-isoleucine + 4 L-proline + 11 L-threonine + 6 L-tyrosine + 14 L-leucine + 25 L-lysine + 3 L-phenylalanine + 12 L-valine | cytoplasm | - | - | -
r_YLR175W_subunit_degradation | 627 H2O + 627 ATP + YLR175W_subunit -> 627 H+ + 627 phosphate + 48 L-glutamate + 11 L-methionine + 27 L-alanine + 13 L-glutamine + 627 ADP + 31 L-aspartate + 29 L-glycine + 27 L-arginine + 14 L-asparagine + 36 L-serine + 9 L-cysteine + 8 L-histidine + 23 L-isoleucine + 17 L-proline + 22 L-threonine + 6 L-tryptophan + 14 L-tyrosine + 44 L-leucine + 65 L-lysine + 5 L-phenylalanine + 35 L-valine | cytoplasm | - | - | -
r_YLR186W_subunit_degradation | 327 H2O + 327 ATP + YLR186W_subunit -> 327 H+ + 327 phosphate + 11 L-glutamate + 7 L-methionine + 16 L-alanine + 8 L-glutamine + 327 ADP + 20 L-aspartate + 14 L-glycine + 13 L-arginine + 9 L-asparagine + 19 L-serine + 6 L-cysteine + 6 L-histidine + 17 L-isoleucine + 13 L-proline + 11 L-threonine + L-tryptophan + 5 L-tyrosine + 28 L-leucine + 22 L-lysine + 6 L-phenylalanine + 21 L-valine | cytoplasm | - | - | -
r_YLR197W_subunit_degradation | 655 H2O + 655 ATP + YLR197W_subunit -> 655 H+ + 655 phosphate + 46 L-glutamate + 8 L-methionine + 44 L-alanine + 19 L-glutamine + 655 ADP + 33 L-aspartate + 25 L-glycine + 18 L-arginine + 25 L-asparagine + 37 L-serine + 4 L-cysteine + 8 L-histidine + 29 L-isoleucine + 13 L-proline + 14 L-threonine + 2 L-tryptophan + 15 L-tyrosine + 53 L-leucine + 71 L-lysine + 18 L-phenylalanine + 23 L-valine | cytoplasm | - | - | -
r_YLR221C_subunit_degradation | 286 H2O + 286 ATP + YLR221C_subunit -> 286 H+ + 286 phosphate + 29 L-glutamate + 5 L-methionine + 13 L-alanine + 4 L-glutamine + 286 ADP + 19 L-aspartate + 11 L-glycine + 9 L-arginine + 17 L-asparagine + 24 L-serine + 2 L-histidine + 16 L-isoleucine + 5 L-proline + 6 L-threonine + 3 L-tyrosine + 18 L-leucine + 25 L-lysine + 6 L-phenylalanine + 9 L-valine | cytoplasm | - | - | -
r_YLR222C_subunit_degradation | 1062 H2O + 1062 ATP + YLR222C_subunit -> 1062 H+ + 1062 phosphate + 49 L-glutamate + 18 L-methionine + 49 L-alanine + 31 L-glutamine + 1062 ADP + 60 L-aspartate + 49 L-glycine + 24 L-arginine + 44 L-asparagine + 66 L-serine + 13 L-cysteine + 19 L-histidine + 72 L-isoleucine + 24 L-proline + 51 L-threonine + 14 L-tryptophan + 21 L-tyrosine + 90 L-leucine + 58 L-lysine + 21 L-phenylalanine + 45 L-valine | cytoplasm | - | - | -
r_YLR276C_subunit_degradation | 772 H2O + 772 ATP + YLR276C_subunit -> 772 H+ + 772 phosphate + 45 L-glutamate + 8 L-methionine + 27 L-alanine + 32 L-glutamine + 772 ADP + 34 L-aspartate + 29 L-glycine + 26 L-arginine + 31 L-asparagine + 33 L-serine + 5 L-cysteine + 13 L-histidine + 38 L-isoleucine + 22 L-proline + 28 L-threonine + 20 L-tyrosine + 69 L-leucine + 70 L-lysine + 25 L-phenylalanine + 40 L-valine | cytoplasm | - | - | -
r_YLR336C_subunit_degradation | 1168 H2O + 1168 ATP + YLR336C_subunit -> 1168 H+ + 1168 phosphate + 75 L-glutamate + 20 L-methionine + 50 L-alanine + 24 L-glutamine + 1168 ADP + 77 L-aspartate + 42 L-glycine + 49 L-arginine + 58 L-asparagine + 95 L-serine + 5 L-cysteine + 12 L-histidine + 66 L-isoleucine + 19 L-proline + 27 L-threonine + 9 L-tryptophan + 27 L-tyrosine + 90 L-leucine + 90 L-lysine + 37 L-phenylalanine + 28 L-valine | cytoplasm | - | - | -
r_YLR409C_subunit_degradation | 1220 H2O + 1220 ATP + YLR409C_subunit -> 1220 H+ + 1220 phosphate + 51 L-glutamate + 18 L-methionine + 53 L-alanine + 31 L-glutamine + 1220 ADP + 61 L-aspartate + 67 L-glycine + 50 L-arginine + 43 L-asparagine + 90 L-serine + 8 L-cysteine + 24 L-histidine + 64 L-isoleucine + 28 L-proline + 63 L-threonine + 10 L-tryptophan + 23 L-tyrosine + 82 L-leucine + 63 L-lysine + 50 L-phenylalanine + 61 L-valine | cytoplasm | - | - | -
r_YLR430W_subunit_degradation | 2900 H2O + 2900 ATP + YLR430W_subunit -> 2900 H+ + 2900 phosphate + 138 L-glutamate + 43 L-methionine + 134 L-alanine + 84 L-glutamine + 2900 ADP + 133 L-aspartate + 87 L-glycine + 110 L-arginine + 145 L-asparagine + 210 L-serine + 31 L-cysteine + 42 L-histidine + 146 L-isoleucine + 108 L-proline + 110 L-threonine + 19 L-tryptophan + 63 L-tyrosine + 211 L-leucine + 188 L-lysine + 102 L-phenylalanine + 128 L-valine | cytoplasm | - | - | -
r_YLR449W_subunit_degradation | 509 H2O + 509 ATP + YLR449W_subunit -> 509 H+ + 509 phosphate + 54 L-glutamate + 7 L-methionine + 19 L-alanine + 10 L-glutamine + 509 ADP + 40 L-aspartate + 26 L-glycine + 12 L-arginine + 15 L-asparagine + 30 L-serine + L-cysteine + 3 L-histidine + 19 L-isoleucine + 22 L-proline + 18 L-threonine + L-tryptophan + 12 L-tyrosine + 24 L-leucine + 47 L-lysine + 9 L-phenylalanine + 24 L-valine | cytoplasm | - | - | -
r_YML074C_subunit_degradation | 534 H2O + 534 ATP + YML074C_subunit -> 534 H+ + 534 phosphate + 73 L-glutamate + 9 L-methionine + 18 L-alanine + 12 L-glutamine + 534 ADP + 45 L-aspartate + 28 L-glycine + 12 L-arginine + 10 L-asparagine + 22 L-serine + 3 L-histidine + 24 L-isoleucine + 24 L-proline + 17 L-threonine + L-tryptophan + 10 L-tyrosine + 22 L-leucine + 48 L-lysine + 11 L-phenylalanine + 23 L-valine | cytoplasm | - | - | -
r_YML093W_subunit_degradation | 1168 H2O + 1168 ATP + YML093W_subunit -> 1168 H+ + 1168 phosphate + 113 L-glutamate + 27 L-methionine + 53 L-alanine + 40 L-glutamine + 1168 ADP + 89 L-aspartate + 38 L-glycine + 56 L-arginine + 63 L-asparagine + 74 L-serine + 11 L-histidine + 38 L-isoleucine + 25 L-proline + 39 L-threonine + 7 L-tryptophan + 12 L-tyrosine + 59 L-leucine + 99 L-lysine + 18 L-phenylalanine + 39 L-valine | cytoplasm | - | - | -
r_YMR049C_subunit_degradation | 1049 H2O + 1049 ATP + YMR049C_subunit -> 1049 H+ + 1049 phosphate + 74 L-glutamate + 14 L-methionine + 43 L-alanine + 19 L-glutamine + 1049 ADP + 72 L-aspartate + 41 L-glycine + 38 L-arginine + 41 L-asparagine + 64 L-serine + 5 L-cysteine + 19 L-histidine + 53 L-isoleucine + 48 L-proline + 40 L-threonine + 14 L-tryptophan + 27 L-tyrosine + 67 L-leucine + 69 L-lysine + 19 L-phenylalanine + 41 L-valine | cytoplasm | - | - | -
r_YMR093W_subunit_degradation | 666 H2O + 666 ATP + YMR093W_subunit -> 666 H+ + 666 phosphate + 24 L-glutamate + 9 L-methionine + 35 L-alanine + 24 L-glutamine + 666 ADP + 27 L-aspartate + 24 L-glycine + 33 L-arginine + 27 L-asparagine + 52 L-serine + 5 L-cysteine + 15 L-histidine + 24 L-isoleucine + 22 L-proline + 35 L-threonine + 7 L-tryptophan + 15 L-tyrosine + 47 L-leucine + 31 L-lysine + 20 L-phenylalanine + 38 L-valine | cytoplasm | - | - | -
r_YMR128W_subunit_degradation | 1647 H2O + 1647 ATP + YMR128W_subunit -> 1647 H+ + 1647 phosphate + 128 L-glutamate + 34 L-methionine + 58 L-alanine + 47 L-glutamine + 1647 ADP + 81 L-aspartate + 69 L-glycine + 69 L-arginine + 60 L-asparagine + 87 L-serine + 10 L-cysteine + 25 L-histidine + 81 L-isoleucine + 64 L-proline + 66 L-threonine + 6 L-tryptophan + 35 L-tyrosine + 98 L-leucine + 123 L-lysine + 56 L-phenylalanine + 71 L-valine | cytoplasm | - | - | -
r_YMR229C_subunit_degradation | 2247 H2O + 2247 ATP + YMR229C_subunit -> 2247 H+ + 2247 phosphate + 144 L-glutamate + 13 L-methionine + 97 L-alanine + 43 L-glutamine + 2247 ADP + 128 L-aspartate + 88 L-glycine + 66 L-arginine + 83 L-asparagine + 162 L-serine + 12 L-cysteine + 31 L-histidine + 131 L-isoleucine + 50 L-proline + 98 L-threonine + 11 L-tryptophan + 34 L-tyrosine + 159 L-leucine + 181 L-lysine + 69 L-phenylalanine + 130 L-valine | cytoplasm | - | - | -
r_YMR290C_subunit_degradation | 656 H2O + 656 ATP + YMR290C_subunit -> 656 H+ + 656 phosphate + 33 L-glutamate + 10 L-methionine + 34 L-alanine + 22 L-glutamine + 656 ADP + 24 L-aspartate + 31 L-glycine + 28 L-arginine + 23 L-asparagine + 29 L-serine + 5 L-cysteine + 8 L-histidine + 34 L-isoleucine + 26 L-proline + 35 L-threonine + L-tryptophan + 14 L-tyrosine + 53 L-leucine + 45 L-lysine + 24 L-phenylalanine + 27 L-valine | cytoplasm | - | - | -
r_YNL002C_subunit_degradation | 418 H2O + 418 ATP + YNL002C_subunit -> 418 H+ + 418 phosphate + 34 L-glutamate + 3 L-methionine + 21 L-alanine + 10 L-glutamine + 418 ADP + 13 L-aspartate + 14 L-glycine + 25 L-arginine + 21 L-asparagine + 22 L-serine + 2 L-cysteine + 4 L-histidine + 29 L-isoleucine + 10 L-proline + 16 L-threonine + 4 L-tyrosine + 30 L-leucine + 33 L-lysine + 11 L-phenylalanine + 21 L-valine | cytoplasm | - | - | -
r_YNL061W_subunit_degradation | 803 H2O + 803 ATP + YNL061W_subunit -> 803 H+ + 803 phosphate + 73 L-glutamate + 12 L-methionine + 52 L-alanine + 19 L-glutamine + 803 ADP + 49 L-aspartate + 31 L-glycine + 33 L-arginine + 28 L-asparagine + 35 L-serine + 7 L-cysteine + 10 L-histidine + 31 L-isoleucine + 27 L-proline + 31 L-threonine + L-tryptophan + 16 L-tyrosine + 48 L-leucine + 57 L-lysine + 26 L-phenylalanine + 33 L-valine | cytoplasm | - | - | -
r_YNL075W_subunit_degradation | 377 H2O + 377 ATP + YNL075W_subunit -> 377 H+ + 377 phosphate + 21 L-glutamate + 6 L-methionine + 19 L-alanine + 17 L-glutamine + 377 ADP + 19 L-aspartate + 13 L-glycine + 27 L-arginine + 13 L-asparagine + 15 L-serine + 2 L-cysteine + 9 L-histidine + 15 L-isoleucine + 12 L-proline + 15 L-threonine + L-tryptophan + 7 L-tyrosine + 29 L-leucine + 18 L-lysine + 13 L-phenylalanine + 20 L-valine | cytoplasm | - | - | -
r_YNL182C_subunit_degradation | 721 H2O + 721 ATP + YNL182C_subunit -> 721 H+ + 721 phosphate + 34 L-glutamate + 8 L-methionine + 25 L-alanine + 31 L-glutamine + 721 ADP + 31 L-aspartate + 33 L-glycine + 15 L-arginine + 42 L-asparagine + 48 L-serine + 10 L-cysteine + 12 L-histidine + 41 L-isoleucine + 17 L-proline + 36 L-threonine + 3 L-tryptophan + 18 L-tyrosine + 62 L-leucine + 37 L-lysine + 17 L-phenylalanine + 36 L-valine | cytoplasm | - | - | -
r_YNL227C_subunit_degradation | 767 H2O + 767 ATP + YNL227C_subunit -> 767 H+ + 767 phosphate + 64 L-glutamate + 8 L-methionine + 33 L-alanine + 19 L-glutamine + 767 ADP + 51 L-aspartate + 18 L-glycine + 24 L-arginine + 40 L-asparagine + 42 L-serine + 6 L-cysteine + 10 L-histidine + 24 L-isoleucine + 11 L-proline + 33 L-threonine + 6 L-tryptophan + 24 L-tyrosine + 45 L-leucine + 83 L-lysine + 23 L-phenylalanine + 27 L-valine | cytoplasm | - | - | -
r_YNR038W_subunit_degradation | 817 H2O + 817 ATP + YNR038W_subunit -> 817 H+ + 817 phosphate + 41 L-glutamate + 10 L-methionine + 33 L-alanine + 29 L-glutamine + 817 ADP + 34 L-aspartate + 22 L-glycine + 22 L-arginine + 49 L-asparagine + 68 L-serine + 5 L-cysteine + 11 L-histidine + 49 L-isoleucine + 27 L-proline + 43 L-threonine + 2 L-tryptophan + 16 L-tyrosine + 75 L-leucine + 45 L-lysine + 22 L-phenylalanine + 27 L-valine | cytoplasm | - | - | -
r_YNR053C_subunit_degradation | 631 H2O + 631 ATP + YNR053C_subunit -> 631 H+ + 631 phosphate + 38 L-glutamate + 7 L-methionine + 27 L-alanine + 20 L-glutamine + 631 ADP + 28 L-aspartate + 31 L-glycine + 34 L-arginine + 18 L-asparagine + 31 L-serine + 5 L-cysteine + 10 L-histidine + 30 L-isoleucine + 23 L-proline + 26 L-threonine + 8 L-tryptophan + 12 L-tyrosine + 40 L-leucine + 53 L-lysine + 16 L-phenylalanine + 30 L-valine | cytoplasm | - | - | -
r_YNR054C_subunit_degradation | 410 H2O + 410 ATP + YNR054C_subunit -> 410 H+ + 410 phosphate + 37 L-glutamate + 6 L-methionine + 16 L-alanine + 18 L-glutamine + 410 ADP + 23 L-aspartate + 16 L-glycine + 17 L-arginine + 18 L-asparagine + 26 L-serine + L-cysteine + 5 L-histidine + 18 L-isoleucine + 7 L-proline + 12 L-threonine + 2 L-tryptophan + 6 L-tyrosine + 20 L-leucine + 44 L-lysine + 11 L-phenylalanine + 14 L-valine | cytoplasm | - | - | -
r_YOL010W_subunit_degradation | 477 H2O + 477 ATP + YOL010W_subunit -> 477 H+ + 477 phosphate + 24 L-glutamate + 9 L-methionine + 22 L-alanine + 9 L-glutamine + 477 ADP + 15 L-aspartate + 33 L-glycine + 16 L-arginine + 13 L-asparagine + 31 L-serine + 4 L-cysteine + 5 L-histidine + 40 L-isoleucine + 18 L-proline + 19 L-threonine + 4 L-tryptophan + 9 L-tyrosine + 29 L-leucine + 29 L-lysine + 13 L-phenylalanine + 26 L-valine | cytoplasm | - | - | -
r_YOL041C_subunit_degradation | 596 H2O + 596 ATP + YOL041C_subunit -> 596 H+ + 596 phosphate + 47 L-glutamate + 5 L-methionine + 35 L-alanine + 13 L-glutamine + 596 ADP + 29 L-aspartate + 20 L-glycine + 27 L-arginine + 21 L-asparagine + 38 L-serine + 4 L-cysteine + 7 L-histidine + 24 L-isoleucine + 13 L-proline + 27 L-threonine + L-tryptophan + 7 L-tyrosine + 28 L-leucine + 70 L-lysine + 18 L-phenylalanine + 26 L-valine | cytoplasm | - | - | -
r_YOL077C_subunit_degradation | 378 H2O + 378 ATP + YOL077C_subunit -> 378 H+ + 378 phosphate + 22 L-glutamate + 6 L-methionine + 15 L-alanine + 14 L-glutamine + 378 ADP + 14 L-aspartate + 13 L-glycine + 16 L-arginine + 19 L-asparagine + 23 L-serine + 2 L-cysteine + 9 L-histidine + 18 L-isoleucine + 14 L-proline + 8 L-threonine + 2 L-tryptophan + 10 L-tyrosine + 28 L-leucine + 29 L-lysine + 13 L-phenylalanine + 17 L-valine | cytoplasm | - | - | -
r_YOL144W_subunit_degradation | 629 H2O + 629 ATP + YOL144W_subunit -> 629 H+ + 629 phosphate + 51 L-glutamate + 11 L-methionine + 18 L-alanine + 19 L-glutamine + 629 ADP + 41 L-aspartate + 20 L-glycine + 26 L-arginine + 43 L-asparagine + 27 L-serine + 4 L-cysteine + 11 L-histidine + 18 L-isoleucine + 14 L-proline + 20 L-threonine + 9 L-tryptophan + 9 L-tyrosine + 36 L-leucine + 55 L-lysine + 27 L-phenylalanine + 26 L-valine | cytoplasm | - | - | -
r_YOR004W_subunit_degradation | 330 H2O + 330 ATP + YOR004W_subunit -> 330 H+ + 330 phosphate + 15 L-glutamate + 5 L-methionine + 14 L-alanine + 12 L-glutamine + 330 ADP + 11 L-aspartate + 10 L-glycine + 19 L-arginine + 17 L-asparagine + 22 L-serine + 5 L-cysteine + 5 L-histidine + 10 L-isoleucine + 13 L-proline + 13 L-threonine + 6 L-tyrosine + 20 L-leucine + 34 L-lysine + 5 L-phenylalanine + 19 L-valine | cytoplasm | - | - | -
r_YOR048C_subunit_degradation | 1307 H2O + 1307 ATP + YOR048C_subunit -> 1307 H+ + 1307 phosphate + 77 L-glutamate + 27 L-methionine + 58 L-alanine + 40 L-glutamine + 1307 ADP + 60 L-aspartate + 51 L-glycine + 60 L-arginine + 83 L-asparagine + 63 L-serine + 10 L-cysteine + 21 L-histidine + 55 L-isoleucine + 55 L-proline + 39 L-threonine + 14 L-tryptophan + 42 L-tyrosine + 83 L-leucine + 70 L-lysine + 44 L-phenylalanine + 55 L-valine | cytoplasm | - | - | -
r_YOR078W_subunit_degradation | 278 H2O + 278 ATP + YOR078W_subunit -> 278 H+ + 278 phosphate + 24 L-glutamate + 2 L-methionine + 12 L-alanine + 13 L-glutamine + 278 ADP + 20 L-aspartate + 6 L-glycine + 14 L-arginine + 8 L-asparagine + 26 L-serine + 4 L-histidine + 8 L-isoleucine + 4 L-proline + 11 L-threonine + L-tryptophan + 2 L-tyrosine + 17 L-leucine + 28 L-lysine + 3 L-phenylalanine + 12 L-valine | cytoplasm | - | - | -
r_YOR206W_subunit_degradation | 923 H2O + 923 ATP + YOR206W_subunit -> 923 H+ + 923 phosphate + 70 L-glutamate + 17 L-methionine + 39 L-alanine + 32 L-glutamine + 923 ADP + 33 L-aspartate + 24 L-glycine + 32 L-arginine + 38 L-asparagine + 60 L-serine + 5 L-cysteine + 9 L-histidine + 43 L-isoleucine + 23 L-proline + 42 L-threonine + 5 L-tryptophan + 21 L-tyrosine + 72 L-leucine + 77 L-lysine + 32 L-phenylalanine + 37 L-valine | cytoplasm | - | - | -
r_YOR272W_subunit_degradation | 598 H2O + 598 ATP + YOR272W_subunit -> 598 H+ + 598 phosphate + 22 L-glutamate + 6 L-methionine + 21 L-alanine + 17 L-glutamine + 598 ADP + 37 L-aspartate + 26 L-glycine + 23 L-arginine + 23 L-asparagine + 51 L-serine + 4 L-cysteine + 12 L-histidine + 32 L-isoleucine + 15 L-proline + 34 L-threonine + 7 L-tryptophan + 14 L-tyrosine + 41 L-leucine + 33 L-lysine + 10 L-phenylalanine + 33 L-valine | cytoplasm | - | - | -
r_YOR287C_subunit_degradation | 390 H2O + 390 ATP + YOR287C_subunit -> 390 H+ + 390 phosphate + 40 L-glutamate + 9 L-methionine + 6 L-alanine + 14 L-glutamine + 390 ADP + 27 L-aspartate + 8 L-glycine + 24 L-arginine + 14 L-asparagine + 24 L-serine + 7 L-histidine + 12 L-isoleucine + 8 L-proline + 9 L-threonine + L-tryptophan + 8 L-tyrosine + 21 L-leucine + 46 L-lysine + 13 L-phenylalanine + 10 L-valine | cytoplasm | - | - | -
r_YOR294W_subunit_degradation | 263 H2O + 263 ATP + YOR294W_subunit -> 263 H+ + 263 phosphate + 14 L-glutamate + 7 L-methionine + 13 L-alanine + 7 L-glutamine + 263 ADP + 16 L-aspartate + 11 L-glycine + 11 L-arginine + 13 L-asparagine + 10 L-serine + 6 L-isoleucine + 12 L-proline + 12 L-threonine + 4 L-tryptophan + 4 L-tyrosine + 22 L-leucine + 27 L-lysine + 2 L-phenylalanine + 13 L-valine | cytoplasm | - | - | -
r_YOR310C_subunit_degradation | 664 H2O + 664 ATP + YOR310C_subunit -> 664 H+ + 664 phosphate + 52 L-glutamate + 10 L-methionine + 58 L-alanine + 10 L-glutamine + 664 ADP + 37 L-aspartate + 20 L-glycine + 21 L-arginine + 16 L-asparagine + 44 L-serine + L-cysteine + 6 L-histidine + 30 L-isoleucine + 8 L-proline + 22 L-threonine + 2 L-tryptophan + 14 L-tyrosine + 53 L-leucine + 77 L-lysine + 8 L-phenylalanine + 23 L-valine | cytoplasm | - | - | -
r_YPL043W_subunit_degradation | 890 H2O + 890 ATP + YPL043W_subunit -> 890 H+ + 890 phosphate + 65 L-glutamate + 17 L-methionine + 50 L-alanine + 16 L-glutamine + 890 ADP + 57 L-aspartate + 38 L-glycine + 50 L-arginine + 39 L-asparagine + 38 L-serine + 6 L-cysteine + 9 L-histidine + 28 L-isoleucine + 24 L-proline + 33 L-threonine + 3 L-tryptophan + 12 L-tyrosine + 41 L-leucine + 88 L-lysine + 24 L-phenylalanine + 48 L-valine | cytoplasm | - | - | -
r_YPL093W_subunit_degradation | 841 H2O + 841 ATP + YPL093W_subunit -> 841 H+ + 841 phosphate + 51 L-glutamate + 20 L-methionine + 44 L-alanine + 25 L-glutamine + 841 ADP + 47 L-aspartate + 30 L-glycine + 50 L-arginine + 34 L-asparagine + 37 L-serine + 7 L-cysteine + 13 L-histidine + 38 L-isoleucine + 24 L-proline + 26 L-threonine + 3 L-tryptophan + 19 L-tyrosine + 57 L-leucine + 58 L-lysine + 25 L-phenylalanine + 40 L-valine | cytoplasm | - | - | -
r_YPL126W_subunit_degradation | 1164 H2O + 1164 ATP + YPL126W_subunit -> 1164 H+ + 1164 phosphate + 38 L-glutamate + 15 L-methionine + 27 L-alanine + 45 L-glutamine + 1164 ADP + 58 L-aspartate + 43 L-glycine + 21 L-arginine + 85 L-asparagine + 94 L-serine + 6 L-cysteine + 24 L-histidine + 70 L-isoleucine + 23 L-proline + 59 L-threonine + 12 L-tryptophan + 24 L-tyrosine + 95 L-leucine + 60 L-lysine + 45 L-phenylalanine + 53 L-valine | cytoplasm | - | - | -
r_YPL146C_subunit_degradation | 591 H2O + 591 ATP + YPL146C_subunit -> 591 H+ + 591 phosphate + 58 L-glutamate + 5 L-methionine + 18 L-alanine + 15 L-glutamine + 591 ADP + 24 L-aspartate + 17 L-glycine + 20 L-arginine + 27 L-asparagine + 40 L-serine + L-cysteine + 12 L-histidine + 27 L-isoleucine + 12 L-proline + 22 L-threonine + 5 L-tryptophan + 9 L-tyrosine + 37 L-leucine + 80 L-lysine + 4 L-phenylalanine + 23 L-valine | cytoplasm | - | - | -
r_YPR112C_subunit_degradation | 1153 H2O + 1153 ATP + YPR112C_subunit -> 1153 H+ + 1153 phosphate + 93 L-glutamate + 18 L-methionine + 61 L-alanine + 37 L-glutamine + 1153 ADP + 64 L-aspartate + 45 L-glycine + 54 L-arginine + 52 L-asparagine + 61 L-serine + L-cysteine + 15 L-histidine + 38 L-isoleucine + 26 L-proline + 41 L-threonine + 3 L-tryptophan + 14 L-tyrosine + 72 L-leucine + 95 L-lysine + 45 L-phenylalanine + 53 L-valine | cytoplasm | - | - | -
r_YPR137W_subunit_degradation | 744 H2O + 744 ATP + YPR137W_subunit -> 744 H+ + 744 phosphate + 54 L-glutamate + 6 L-methionine + 32 L-alanine + 18 L-glutamine + 744 ADP + 42 L-aspartate + 38 L-glycine + 34 L-arginine + 27 L-asparagine + 47 L-serine + 6 L-cysteine + 8 L-histidine + 35 L-isoleucine + 19 L-proline + 29 L-threonine + 8 L-tryptophan + 18 L-tyrosine + 47 L-leucine + 51 L-lysine + 24 L-phenylalanine + 31 L-valine | cytoplasm | - | - | -
r_YPR143W_subunit_degradation | 325 H2O + 325 ATP + YPR143W_subunit -> 325 H+ + 325 phosphate + 36 L-glutamate + 4 L-methionine + 21 L-alanine + 6 L-glutamine + 325 ADP + 22 L-aspartate + 10 L-glycine + 12 L-arginine + 14 L-asparagine + 23 L-serine + 3 L-histidine + 13 L-isoleucine + 4 L-proline + 9 L-threonine + 2 L-tyrosine + 17 L-leucine + 41 L-lysine + 5 L-phenylalanine + 9 L-valine | cytoplasm | - | - | -
r_YPR144C_subunit_degradation | 717 H2O + 717 ATP + YPR144C_subunit -> 717 H+ + 717 phosphate + 39 L-glutamate + 13 L-methionine + 33 L-alanine + 19 L-glutamine + 717 ADP + 29 L-aspartate + 13 L-glycine + 15 L-arginine + 36 L-asparagine + 46 L-serine + 3 L-cysteine + 15 L-histidine + 34 L-isoleucine + 27 L-proline + 24 L-threonine + 7 L-tryptophan + 20 L-tyrosine + 75 L-leucine + 41 L-lysine + 37 L-phenylalanine + 27 L-valine | cytoplasm | - | - | -
dummyER_DSB_PDI_BIP_NEFS_complex Formation of folding complex with Kar2ATP and disulfide bond formation | dummyER -> dummyER_Kar2ATPcplx | endoplasmic reticulum | - | - | -
dummyER_DSB_GPI_removal of the unsaturated acyl chain at the sn-2 position of diacylglycerol to form lyso-GPI_Per1p | 0.0197254 H2O + dummyER_DSB_GPI_G2 -> 0.0197254 oleate + dummyER_DSB_GPI_G3 | endoplasmic reticulum | - | - | -
dummyER_DSB_GPI_C26 saturated acyl chain is transferred to the sn-2 position_Gup1p | 0.0197254 hexacosanoyl-CoA + dummyER_DSB_GPI_G3 -> 0.0197254 H+ + 0.0197254 CoA + dummyER_DSB_GPI_G4 | endoplasmic reticulum | - | - | -
dummyER_degradation_misfolding_c | dummyER_misfolding -> dummyER_subunit | cytoplasm | - | - | -
dummyER DSB GPI G6 OG M1 M8 GLNG Golgi N linked glycosylation I sec Och1p complex | 0.192971 GDP-alpha-D-mannose + dummyER_DSB_GPI_G6_OG_M1_M8 -> 0.192971 GDP + dummyER_DSB_GPI_G6_OG_M1_M8_GNG_G1 | Golgi | - | - | -
dummyER DSB GPI G6 OG M1 M8 GLNG Golgi N linked glycosylation II sec MPOLI complex | 1.73674 GDP-alpha-D-mannose + dummyER_DSB_GPI_G6_OG_M1_M8_GNG_G1 -> 1.73674 GDP + dummyER_DSB_GPI_G6_OG_M1_M8_GNG_G2 | Golgi | - | - | -
dummyER DSB GPI G6 OG M1 M8 GLNG Golgi N linked glycosylation III sec MPoLII complex | 5.78914 GDP-alpha-D-mannose + dummyER_DSB_GPI_G6_OG_M1_M8_GNG_G2 -> 5.78914 GDP + dummyER_DSB_GPI_G6_OG_M1_M8_GNG_G3 | Golgi | - | - | -
dummyER DSB GPI G6 OG M1 M8 GLNG Golgi N linked glycosylation II sec Mnn1p Mnn2p Mnn5p complex | 0.192971 GDP-alpha-D-mannose + dummyER_DSB_GPI_G6_OG_M1_M8_GNG_G3 -> 0.192971 GDP + dummyER_DSB_GPI_G6_OG_M1_M8_GNG_G4 | Golgi | - | - | -
dummyER DSB GPI G6 OG M1 M8 GNG G4 GLOG Golgi O linked manosylation I sec Kre2p ktr1p ktr3p complex | 0.269879 GDP-alpha-D-mannose + dummyER_DSB_GPI_G6_OG_M1_M8_GNG_G4 -> 0.269879 GDP + dummyER_DSB_GPI_G6_OG_M1_M8_GNG_G4_GOG_G1 | Golgi | - | - | -
dummyER DSB GPI G6 OG M1 M8 GNG G4 GLOG Golgi O linked manosylation II sec Mnn1p complex | 0.179919 GDP-alpha-D-mannose + dummyER_DSB_GPI_G6_OG_M1_M8_GNG_G4_GOG_G1 -> 0.179919 GDP + dummyER_DSB_GPI_G6_OG_M1_M8_GNG_G4_GOG_G2 | Golgi | - | - | -
dummyER_DSB_GPI_G6_OG_M1_M8_GNG_G4_GOG_G2 Mature | dummyER_DSB_GPI_G6_OG_M1_M8_GNG_G4_GOG_G2 -> dummyER_DSB_GPI_G6_OG_M1_M8_GNG_G4_GOG_G2_mature | Golgi | - | - | -
COL ERAD misfold sec Kar2p complex | 5 H2O + 5 ATP + COL -> 5 H+ + 5 phosphate + 5 ADP + COL_misf | endoplasmic reticulum | - | - | -
COL_ERAD2B | COL_misf -> COL_misf_G1 | endoplasmic reticulum | - | - | -
COL_ER no real function3 | COL_misf_G1 -> COL_misf_G2 | endoplasmic reticulum | - | - | -
COL_ER no real function4 | COL_misf_G2 -> COL_misf_G3 | endoplasmic reticulum | - | - | -
COL_GPImisfoldII | COL_misf_G3 -> COL_misf_G4 | endoplasmic reticulum | - | - | -
COL_Survaliancecplx formation of misfoled protein_Yos9p_Hrd3p_Hrd1p_Usa1p_Der1p | COL_misf_G4 -> COL_misf_G5 | endoplasmic reticulum | - | - | -
COL_cycle_accumulation | COL_misf -> COL_misf2 | endoplasmic reticulum | - | - | -
COL cycle accumulation sec acc kar2p complex | 50 H2O + 50 ATP + COL_misf2 -> 50 H+ + 50 phosphate + 50 ADP + COL_misfolding_acc | endoplasmic reticulum | - | - | -
COL ERAD sec Dsk2p Rad23p Uba1p complex | COL_misf_G6 -> COL_misfolding | cytoplasm | - | - | -
COL_degradation_misfolding_c | COL_misfolding -> COL_subunit | cytoplasm | - | - | -
r_COL_subunit_degradation | 240 H2O + 240 ATP + COL_subunit -> 240 H+ + 240 phosphate + 17 L-glutamate + L-methionine + 11 L-alanine + 12 L-glutamine + 240 ADP + 5 L-aspartate + 40 L-glycine + 2 L-arginine + 13 L-asparagine + 12 L-serine + 6 L-histidine + 5 L-isoleucine + 29 L-proline + 9 L-threonine + 2 L-tyrosine + 5 L-leucine + 7 L-lysine + 4 L-phenylalanine + 6 L-valine | cytoplasm | - | - | -
COL_s_COPII_normal_ERGL1A_sec_Sec12p_Sar1p_Sec23p_Sec24p_Erv29p_Bet1p_Bos1p_complex Pre budding complex forming for soluble proteins | H2O + GTP + COL -> H+ + phosphate + GDP + COL_COP_coated | endoplasmic reticulum | - | - | -
COL Mature | COL -> COL_mature | Golgi | - | - | -
r_COL_SP_degradation | 24 H2O + 24 ATP + COL_sp -> 24 H+ + 24 phosphate + L-methionine + 5 L-alanine + 24 ADP + L-arginine + 3 L-serine + L-isoleucine + L-proline + L-threonine + 2 L-leucine + 3 L-phenylalanine + L-valine | cytoplasm | - | - | -
4PP-IP5 depyrophosphorylation to IP6 | H2O + 4-diphospho-1D-myo-inositol pentakisphosphate -> 2 H+ + phosphate + myo-inositol hexakisphosphate | cytoplasm | - | VIP1 [YLR410W] | -
4PP-IP5 depyrophosphorylation to IP6 | 2 H+ + phosphate + myo-inositol hexakisphosphate -> H2O + 4-diphospho-1D-myo-inositol pentakisphosphate | cytoplasm | - | VIP1 [YLR410W] | -
4PP-IP5 depyrophosphorylation to IP6 | H2O + 4-diphospho-1D-myo-inositol pentakisphosphate -> 2 H+ + phosphate + myo-inositol hexakisphosphate | cytoplasm | - | DDP1 [YOR163W] | -
4PP-IP5 depyrophosphorylation to IP6 | 2 H+ + phosphate + myo-inositol hexakisphosphate -> H2O + 4-diphospho-1D-myo-inositol pentakisphosphate | cytoplasm | - | DDP1 [YOR163W] | -
4PP-IP5 pyrophosphorylation to 4,5-PP2-IP4 | 2 H+ + 4-diphospho-1D-myo-inositol pentakisphosphate + ATP -> H2O + 4,5-bis(diphospho)-1D-myo-inositol tetrakisphosphate + ADP | cytoplasm | - | KCS1 [YDR017C] | -
5PP-IP5 pyrophosphorylation to 4,5-PP2-IP4 | H2O + 4,5-bis(diphospho)-1D-myo-inositol tetrakisphosphate -> 2 H+ + phosphate + 5-diphospho-1D-myo-inositol pentakisphosphate | cytoplasm | - | VIP1 [YLR410W] | -
5-diphosphoinositol-1,2,3,4,6-pentakisphosphate diphosphohydrolase | H2O + 5-diphospho-1D-myo-inositol pentakisphosphate -> 2 H+ + phosphate + myo-inositol hexakisphosphate | cytoplasm | - | DDP1 [YOR163W] | -
5-diphosphoinositol-1,2,3,4,6-pentakisphosphate synthase | H+ + myo-inositol hexakisphosphate + ATP -> ADP + 5-diphospho-1D-myo-inositol pentakisphosphate | cytoplasm | - | KCS1 [YDR017C] | -
5PP-IP5 pyrophosphorylation to 4,5-PP2-IP4 | 2 H+ + phosphate + 5-diphospho-1D-myo-inositol pentakisphosphate -> H2O + 4,5-bis(diphospho)-1D-myo-inositol tetrakisphosphate | cytoplasm | - | VIP1 [YLR410W] | -